One subsystem of Skeletal Muscle ['T3(81448)'] (ACabbia/tissueModels-distance), a genome-scale metabolic model of an organism or community that the file does not name: 7 reactions and 6 genes.
The model file names no subsystems; reactions are grouped by the subsystem or pathway that their identifiers have in BiGG, VMH, KEGG or MetaCyc, so a group may be only a fragment of its pathway.

1. RE0452
   dATP(4-) + dTMP(2-) ⇌ dADP(3-) + dTDP(3-)  (mitochondrion)

2. RE0453
   dATP(4-) + dTDP(3-) ⇌ dADP(3-) + dTTP(4-)  (mitochondrion)
   Genes: HGNC:7852

3. RE0453
   dATP(4-) + dTDP(3-) ⇌ dADP(3-) + dTTP(4-)  (nucleus)
   Genes: HGNC:7849 or HGNC:7850

4. RE0456
   thioredoxin + UTP(4-) ⇌ dUTP + H2O + thioredoxin disulfide  (nucleus)
   Genes: HGNC:17296

5. RE1530
   dGTP + 2'-deoxyuridine ⇌ dGDP(2-) + dUMP(2-) + H+  (cytoplasm)

6. RE1530
   dGTP + 2'-deoxyuridine ⇌ dGDP(2-) + dUMP(2-) + H+  (mitochondrion)
   Genes: HGNC:11831

7. RE2954
   dTDP(3-) + H+ + phosphoenolpyruvate ⇌ dTTP(4-) + pyruvate  (cytoplasm)
   Genes: HGNC:9021

Subsystem: Pyrimidine synthesis